Inositol phosphate metabolism in Escherichia coli KTE6
Subsystem of AGORA2 Escherichia coli KTE6, a genome-scale metabolic model of Escherichia coli KTE6, version 2.01. It holds 9 reactions and 9 genes.

reaction | equation | compartment | EC | gene rule | PMID
1-Phosphatidyl-1D-Myo-Inositol-3, 4-Bisphosphate 4-Phosphohydrolase | H2O + 1-phosphatidyl-1D-myo-inositol 3,4-bisphosphate(5-) -> 1-phosphatidyl-1D-myo-inositol 3-phosphate(3-) + phosphate | cytosol | 3.1.3.66 | WCG_RS14770 | -
Inositol-1, 4, 5-Trisphosphate 3-Kinase | ATP + 1D-myo-inositol 1,4,5-trisphosphate(6-) -> ADP + H+ + 1D-myo-inositol 1,3,4,5-tetrakisphosphate(8-) | cytosol | - | WCG_RS09175 or WP_000570547.1 | -
Myo-Inositol 1-Phosphatase | H2O + 1D-myo-inositol 1-phosphate(2-) -> myo-inositol + phosphate | cytosol | 3.1.3.25 | WCG_RS00470 | -
Inositol-3, 4-Bisphosphate 4-Phosphatase | H2O + 1D-myo-Inositol 3,4-bisphosphate -> 1D-myo-inositol 3-phosphate(2-) + phosphate | cytosol | 3.1.3.66 | WCG_RS14770 | -
Myo-Inositol 3-Phosphatase | H2O + 1D-myo-inositol 3-phosphate(2-) -> myo-inositol + phosphate | cytosol | 3.1.3.25 | WCG_RS00470 | -
Myo-Inositol 4-Phosphatase | H2O + 1D-myo-inositol 4-phosphate(2-) -> myo-inositol + phosphate | cytosol | 3.1.3.25 | WCG_RS00470 | -
myo-Inositol-hexakisphosphate 6-phosphohydrolase | H2O + myo-inositol hexakisphosphate(12-) <-> myo-inositol 1,3,4,5,6-pentakisphosphate(10-) + phosphate | cytosol | - | WP_001132966.1 or WCG_RS13955 | -
Phosphatidylinositol-3,4,5-trisphosphate 3-phosphohydrolase | H2O + 1-phosphatidyl-1D-myo-inositol 3,4,5-trisphosphate(7-) <-> phosphatidylinositol 4,5-bisphosphate + phosphate | cytosol | - | WP_000491527.1 | -
ATP:1-phosphatidyl-1D-myo-inositol-4-phosphate 5-phosphotransferase | ATP + 1-phosphatidyl-1D-myo-inositol 4-phosphate(3-) <-> ADP + H+ + phosphatidylinositol 4,5-bisphosphate | cytosol | - | WP_000193393.1 or WP_000818618.1 | -

Genes: WCG_RS14770, WCG_RS09175, WP_000570547.1, WCG_RS00470, WP_001132966.1, WCG_RS13955, WP_000491527.1, WP_000193393.1, WP_000818618.1